A KEGG organism pathway
Organism: Brachybacterium sp. P6-10-X1 (Prokaryotes > Bacteria > Actinomycetota > Brachybacterium)
Projected from a reference pathway through KEGG orthologs, so not all of it need apply to this organism.
Only part of this genome's gene assignments is listed here.

[Interactions and regulation (reference wiring, genes placed by orthology)]
BH708_05485 [iscS]/BH708_15305 [iscS] activates BH708_15200 [TST]/BH708_17125 [TST].
BH708_05485 [iscS]/BH708_15305 [iscS] activates BH708_11895 [moeZR].

[Genes]
BH708_05480: tRNA 2-thiouridine(34) synthase MnmA [K00566; EC 2.8.1.13]
BH708_15200: thiosulfate sulfurtransferase [K01011; EC 2.8.1.1, 2.8.1.2]
BH708_17125: sulfurtransferase [K01011; EC 2.8.1.1, 2.8.1.2]
BH708_18095: cyclic pyranopterin phosphate synthase [K03639; EC 4.1.99.22]
BH708_05485: cysteine desulfurase [K04487; EC 2.8.1.7]
BH708_15305: cysteine desulfurase [K04487; EC 2.8.1.7]
BH708_11895: adenylyltransferase/sulfurtransferase MoeZ [K21147; EC 2.7.7.80, 2.7.7.-, 2.8.1.11, 2.8.1.-]

This pathway is Sulfur relay system - Brachybacterium sp. P6-10-X1.
KEGG pathway brx04122
Class: Genetic Information Processing > Folding, sorting and degradation
